One subsystem of AGORA2 Arcobacter butzleri JV22, a genome-scale metabolic model of Arcobacter butzleri JV22, version 2.01: 10 reactions and 12 genes.

1. Carbamoyl-Phosphate Synthase (Glutamine-Hydrolysing), EC 6.3.5.5
   2 ATP + L-glutamine + H2O + Bicarbonate -> 2 ADP + Carbamoyl phosphate + L-glutamate + 2 H+ + phosphate  (cytosol)
   Genes: 888827.3.1403_4.peg or 888827.3.2108_1.peg or 888827.3.73_1.peg

2. aspartate carbamoyltransferase, EC 2.1.3.2
   L-aspartate + Carbamoyl phosphate -> N-Carbamoyl-L-aspartate + H+ + phosphate  (cytosol)
   Genes: 888827.3.1548_5.peg

3. Dihydroorotase, EC 3.5.2.3
   (S)-dihydroorotate + H2O <-> N-Carbamoyl-L-aspartate + H+  (cytosol)
   Genes: 888827.3.1488_6.peg

4. CTP Synthase (Glutamine), EC 6.3.4.2
   ATP + L-glutamine + H2O + UTP -> ADP + CTP + L-glutamate + 2 H+ + phosphate  (cytosol)
   Genes: 888827.3.2115_19.peg

5. dihydoorotic acid dehydrogenase (quinone8), EC 1.3.5.2
   (S)-dihydroorotate + Ubiquinone-8 -> Orotate + Ubiquinol-8  (cytosol)
   Genes: 888827.3.477_7.peg

6. Orotidine-5-phosphate pyrophosphate phosphoribosyltransferase, EC 2.4.2.10
   Orotate + 5-Phospho-alpha-D-ribose 1-diphosphate -> Orotidine 5-phosphate + Diphosphate  (cytosol)
   Genes: 888827.3.955_13.peg

7. Orotidine-5-Phosphate Decarboxylase, EC 4.1.1.23
   H+ + Orotidine 5-phosphate -> CO2 + UMP  (cytosol)
   Genes: 888827.3.2196_14.peg

8. dihydroorotic acid (menaquinone-8), EC 1.3.5.2
   (S)-dihydroorotate + Menaquinone 8 -> Menaquinol 8 + Orotate  (cytosol)
   Genes: 888827.3.477_7.peg

9. thymidine kinase GTPThymidine, EC 2.7.1.21
   GTP + Thymidine -> dTMP + GDP + H+  (cytosol)

10. yUMP synthetase, EC 4.2.1.70
   alpha-D-Ribose 5-phosphate + uracil <-> H2O + Pseudouridine 5-phosphate  (cytosol)
   Genes: (HMPREF9401_RS10070 and HMPREF9401_RS09540) or (unknown gene and HMPREF9401_RS00915 and unknown genes

Genes: 888827.3.1548_5.peg, 888827.3.1403_4.peg, 888827.3.2108_1.peg, 888827.3.73_1.peg, 888827.3.2115_19.peg, 888827.3.477_7.peg, 888827.3.1488_6.peg, 888827.3.2196_14.peg, 888827.3.955_13.peg, HMPREF9401_RS10070, HMPREF9401_RS09540, HMPREF9401_RS00915

Subsystem: Pyrimidine synthesis